Pathway: Methane metabolism - Staphylococcus aureus subsp. aureus Mu50 (MRSA/VISA)
KEGG pathway sav00680
Organism: Staphylococcus aureus subsp. aureus Mu50 (MRSA/VISA) (Prokaryotes > Bacteria > Bacilli > Staphylococcus)
Derived from the reference map by orthology, which does not show that the pathway is active here.
Class: Metabolism > Energy metabolism

Methane is metabolized principally by methanotrophs and methanogens in the global carbon cycle. Methanotrophs consume methane as the only source of carbon, while methanogens produce methane as a metabolic byproduct. Methylotrophs, which are microorganisms that can obtain energy for growth by oxidizing one-carbon compounds, such as methanol and methane, are situated between methanotrophs and methanogens. Methanogens can obtain energy for growth by converting a limited number of substrates to methane under anaerobic conditions. Three types of methanogenic pathways are known: CO2 to methane, methanol to methane, and acetate to methane. Methanogens use 2-mercaptoethanesulfonate (CoM; coenzyme M) as the terminal methyl carrier in methanogenesis and have four enzymes for CoM biosynthesis. Coenzyme B-Coenzyme M heterodisulfide reductase (Hdr), requiring for the final reaction steps of methanogenic pathway, is divided into two types: cytoplasmic HdrABC in most methanogens and membrane-bound HdrED in Methanosarcina species. In methanotrophs and methyltrophs methane is oxidized to form formaldehyde, which is at the diverging point for further oxidation to CO2 for energy source and assimilation for biosynthesis. There are three pathways that convert formaldehyde to C2 or C3 compounds: serine pathway, ribulose monophosphate pathway, and xylulose monophosphate pathway. The first two pathways are found in prokaryotes and the third is found in yeast. As a special case of methylotrophs, various amines can be used as carbon sources in trimethylamine metabolism.

Formaldehyde assimilation, ribulose monophosphate pathway (module M00345, complete in this genome)
1. D-Ribulose 5-phosphate + Formaldehyde <=> D-arabino-Hex-3-ulose 6-phosphate (R05338, EC 4.1.2.43). Catalysed by 3-hexulose-6-phosphate synthase: SAV0570.
2. D-arabino-Hex-3-ulose 6-phosphate <=> D-Fructose 6-phosphate (R05339, EC 5.3.1.27). Catalysed by 6-phospho-3-hexuloisomerase: SAV0571.
3. D-Fructose 6-phosphate => D-Fructose 1,6-bisphosphate. ATP + D-Fructose 6-phosphate <=> ADP + D-Fructose 1,6-bisphosphate (R00756, EC 2.7.1.11). Catalysed by 6-phosphofructokinase 1: pfk (SAV1698).
4. D-Fructose 1,6-bisphosphate <=> D-Glyceraldehyde 3-phosphate. D-Fructose 1,6-bisphosphate <=> Glycerone phosphate + D-Glyceraldehyde 3-phosphate (R01068, EC 4.1.2.13). Catalysed by fructose-bisphosphate aldolase, class I: SAV2606; fructose-bisphosphate aldolase, class II: fbaA (SAV2125).

Further reactions
  Glycine => L-Serine. 5,10-Methylenetetrahydrofolate + Glycine + H2O <=> Tetrahydrofolate + L-Serine (R00945, EC 2.1.2.1). Catalysed by glycine hydroxymethyltransferase: glyA (SAV2113).
  2-Phospho-D-glycerate <=> Phosphoenolpyruvate. 2-Phospho-D-glycerate <=> Phosphoenolpyruvate + H2O (R00658, EC 4.2.1.11). Catalysed by enolase 1/2/3: eno (SAV0776).
  Acetate <=> Acetyl phosphate. ATP + Acetate <=> ADP + Acetyl phosphate (R00315, EC 2.7.2.1). Catalysed by acetate kinase: ackA (SAV1711).
  Acetyl phosphate <=> Acetyl-CoA. Acetyl-CoA + Orthophosphate <=> CoA + Acetyl phosphate (R00230, EC 2.3.1.8). Catalysed by phosphate acetyltransferase: pta (SAV0588).
  Acetate <=> Acetyl-CoA. ATP + Acetate + CoA <=> AMP + Diphosphate + Acetyl-CoA (R00235, EC 6.2.1.1). Catalysed by acetyl-CoA synthetase: acsA (SAV1733), SAV2609.
  D-Fructose 1,6-bisphosphate => D-Fructose 6-phosphate. D-Fructose 1,6-bisphosphate + H2O <=> D-Fructose 6-phosphate + Orthophosphate (R00762, EC 3.1.3.11). Catalysed by fructose-1,6-bisphosphatase III: fbp (SAV2516).
  3-Phospho-D-glycerate => 3-Phosphonooxypyruvate. 3-Phospho-D-glycerate + NAD+ <=> 3-Phosphonooxypyruvate + NADH + H+ (R01513, EC 1.1.1.95). Catalysed by D-3-phosphoglycerate dehydrogenase / 2-oxoglutarate reductase: serA (SAV1724).
  L-Serine => 5,10-Methylenetetrahydromethanopterin. L-Serine + 5,6,7,8-Tetrahydromethanopterin <=> 5,10-Methylenetetrahydromethanopterin + Glycine + H2O (R09099, EC 2.1.2.1). Catalysed by glycine hydroxymethyltransferase: glyA.
  2-Phospho-D-glycerate <=> 3-Phospho-D-glycerate (R01518, EC 5.4.2.11, 5.4.2.12). Catalysed by 2,3-bisphosphoglycerate-dependent phosphoglycerate mutase: SAV0376, SAV2416; 2,3-bisphosphoglycerate-independent phosphoglycerate mutase: pgm (SAV0775).
  Formate => CO2. Formate + NAD+ <=> H+ + CO2 + NADH (R00519, EC 1.17.1.9). Catalysed by formate dehydrogenase: fdh (SAV0177); formate dehydrogenase major subunit: SAV2309.

Compounds on the reference map, across all species
CO2; Pyruvate; Acetyl-CoA; Acetate; Oxaloacetate; Glycine; Glyoxylate; Formate; L-Serine; Formaldehyde; Phosphoenolpyruvate; L-Tyrosine; D-Fructose 6-phosphate; Tetrahydrofolate; Glycerone phosphate; D-Glyceraldehyde 3-phosphate; Methanol; 5,10-Methylenetetrahydrofolate; (S)-Malate; Hydroxypyruvate; Glycerone; 3-Phospho-D-glycerate; D-Ribulose 5-phosphate; Methylamine; Acetyl phosphate; D-Xylulose 5-phosphate; CO; D-Glycerate; 2-Oxoadipate; D-Fructose 1,6-bisphosphate; Tyramine; Dimethylamine; Trimethylamine; Sulfoacetaldehyde; 2-Phospho-D-glycerate; Methanofuran; Coenzyme F420; Formylmethanofuran; O-Phospho-L-serine; S-Formylglutathione; N-Methyl-L-glutamate; Reduced coenzyme F420; Trimethylamine N-oxide; 5,6,7,8-Tetrahydromethanopterin; 5-Formyl-5,6,7,8-tetrahydromethanopterin; Methane; 3-Phosphonooxypyruvate; Coenzyme M; 2-(Methylthio)ethanesulfonate; 5,10-Methenyltetrahydromethanopterin; L-Malyl-CoA; 5,10-Methylenetetrahydromethanopterin; 5-Methyl-5,6,7,8-tetrahydromethanopterin; Coenzyme B; 5-Amino-6-(1-D-ribitylamino)uracil; Coenzyme M 7-mercaptoheptanoylthreonine-phosphate heterodisulfide; 3-Sulfopyruvate; D-arabino-Hex-3-ulose 6-phosphate; (2R)-O-Phospho-3-sulfolactate; (2R)-3-Sulfolactate; S-(Hydroxymethyl)glutathione; (R)-(Homo)2-citrate; 2-Oxopimelate; 2-Oxosuberate; 7-Oxoheptanoic acid; 7-Mercaptoheptanoic acid; 7-Mercaptoheptanoylthreonine; (-)-threo-Iso(homo)2-citrate; (R)-(Homo)3-citrate; (-)-threo-Iso(homo)3-citrate; 5-Methyl-H4SPT; Tetrahydrosarcinapterin; Coenzyme F420-3; Coenzyme F420-1; Coenzyme F420-0; 7,8-Didemethyl-8-hydroxy-5-deazariboflavin; (2S)-Lactyl-2-diphospho-5'-guanosine; (2S)-2-Phospholactate; cis-(Homo)2-aconitate; cis-(Homo)3-aconitate; gamma-Glutamyltyramine; (5-Formylfuran-3-yl)methyl phosphate; [5-(Aminomethyl)furan-3-yl]methyl phosphate; [5-(Aminomethyl)furan-3-yl]methyl diphosphate; (4-{4-[2-(gamma-L-Glutamylamino)ethyl]phenoxymethyl}furan-2-yl)methanamine; 5-Amino-5-(4-hydroxybenzyl)-6-(D-ribitylimino)-5,6-dihydrouracil; Dehydro coenzyme F420-0; Enolpyruvoyl-2-diphospho-5'-guanosine

Modules complete in this genome
  Formaldehyde assimilation, ribulose monophosphate pathway (M00345)

Related pathways
  Glycolysis / Gluconeogenesis; Pentose phosphate pathway; Glycine, serine and threonine metabolism; Lysine biosynthesis; Glyoxylate and dicarboxylate metabolism; Other carbon fixation pathways; Riboflavin metabolism; Folate biosynthesis; Nitrogen metabolism; Sulfur metabolism
